iMM904 (bheavner/yeast_models): Porphyrin and Chlorophyll Metabolism
Organism: Saccharomyces cerevisiae S288C
13 reactions and 14 genes.

1. 5 aminolevulinate synthase, EC 2.3.1.37
   Glycine + H + Succinyl CoA -> 5 Amino 4 oxopentanoate + CO2 + CoA  (mitochondria)
   Genes: HEM1

2. porphobilinogen synthase, EC 4.2.1.24
   2 5 Amino 4 oxopentanoate -> H + 2 H2O + Porphobilinogen  (cytosol)
   Genes: HEM2

3. hydroxymethylbilane synthase, EC 4.3.1.8
   H2O + 4 Porphobilinogen -> Hydroxymethylbilane + 4 Ammonium  (cytosol)
   Genes: HEM3

4. uroporphyrinogen III synthase, EC 4.2.1.75
   Hydroxymethylbilane -> H2O + Uroporphyrinogen III  (cytosol)
   Genes: HEM4

5. uroporphyrinogen methyltransferase, EC 2.1.1.107
   2 S Adenosyl L methionine + Uroporphyrinogen III -> 2 S Adenosyl L homocysteine + dihydrosirohydrochlorin + H  (cytosol)
   Genes: MET1

6. sirohydrochlorin dehydrogenase
   dihydrosirohydrochlorin + NADP+ -> H + Nicotinamide adenine dinucleotide phosphate reduced + sirohydrochlorin  (cytosol)
   Genes: MET8

7. sirohydrochlorin ferrochetalase, EC 4.99.1.4
   Fe2 + sirohydrochlorin -> 3 H + Siroheme  (cytosol)
   Genes: MET8

8. uroporphyrinogen decarboxylase uroporphyrinogen III, EC 4.1.1.37
   4 H + Uroporphyrinogen III -> 4 CO2 + Coproporphyrinogen III  (cytosol)
   Genes: HEM12

9. coproporphyrinogen oxidase O2 required, EC 1.3.3.3
   Coproporphyrinogen III + 2 H + O2 -> 2 CO2 + 2 H2O + Protoporphyrinogen IX  (cytosol)
   Genes: HEM13

10. protoporphyrinogen oxidase mitochondrial, EC 1.3.3.4
   3 O2 + 2 Protoporphyrinogen IX -> 6 H2O + 2 Protoporphyrin  (mitochondria)
   Genes: HEM14

11. Ferrochelatase mitochondrial, EC 4.99.1.1
   Fe2 + Protoporphyrin -> 2 H + Protoheme  (mitochondria)
   Genes: HEM15

12. Heme O synthase mitochondrial, EC 2.5.1.-
   Farnesyl diphosphate + H2O + Protoheme -> Heme O + Diphosphate  (mitochondria)
   Genes: COX10

13. Heme O monooxygenase mitochondrial
   Heme O + Nicotinamide adenine dinucleotide reduced + O2 -> H2O + Heme A + NAD+  (mitochondria)
   Genes: ARH1 and COX15 and YAH1